Phenylalanine metabolism in Bacillus atrophaeus BACI051 E
Subsystem of AGORA2 Bacillus atrophaeus BACI051 E, a genome-scale metabolic model of Bacillus atrophaeus BACI051 E, version 2.01. It holds 14 reactions and 29 genes.

1. 3-deoxy-D-arabino-heptulosonate 7-phosphate synthetase (DDPA), EC 4.1.2.15
   D-Erythrose 4-phosphate + H2O + Phosphoenolpyruvate -> 2-Dehydro-3-deoxy-D-arabino-heptonate 7-phosphate + phosphate  (cytosol)
   Genes: unknown gene and BAC51E_RS05460 and unknown gene

2. 3-dehydroquinate synthase (DHQS), EC 4.2.3.4
   2-Dehydro-3-deoxy-D-arabino-heptonate 7-phosphate -> 3-Dehydroquinate + phosphate  (cytosol)
   Genes: BAC51E_RS03015 or WP_004429763.1

3. 3-dehydroquinate dehydratase, irreversible (DHQTi), EC 4.2.1.10
   3-Dehydroquinate -> 3-Dehydroshikimate + H2O  (cytosol)
   Genes: (BAC51E_RS19965 or BAC51E_RS11230) or BAC51E_RS12330

4. shikimate dehydrogenase (SHK3Dr), EC 1.1.1.25
   3-Dehydroshikimate + H+ + NADPH <-> NADP+ + Shikimate  (cytosol)
   Genes: BAC51E_RS12915 or BAC51E_RS19960 or (WP_003325383.1 or WP_003328643.1)

5. shikimate kinase (SHKK), EC 2.7.1.71
   ATP + Shikimate -> ADP + H+ + Shikimate 5-phosphate  (cytosol)
   Genes: 882455.3.2817_1.peg

6. 3-phosphoshikimate 1-carboxyvinyltransferase (PSCVT), EC 2.5.1.19
   Phosphoenolpyruvate + Shikimate 5-phosphate <-> 5-O-(1-Carboxyvinyl)-3-phosphoshikimate + phosphate  (cytosol)
   Genes: 882455.3.603_6.peg

7. chorismate synthase (CHORS), EC 4.2.3.5
   5-O-(1-Carboxyvinyl)-3-phosphoshikimate -> chorismate + phosphate  (cytosol)
   Genes: 882455.3.614_9.peg

8. chorismate mutase (CHORM), EC 5.4.99.5
   chorismate -> Prephenate  (cytosol)
   Genes: 882455.3.1141_10.peg or 882455.3.612_11.peg

9. L-arogenate:2-oxoglutarate aminotransferase (LARGNAT), EC 2.6.1.57
   L-Arogenate + Oxaloacetate <-> L-aspartate + Prephenate  (cytosol)
   Genes: 882455.3.1066_21.peg or 882455.3.1977_21.peg or 882455.3.2062_21.peg or 882455.3.577_21.peg or 882455.3.605_17_20.peg or 882455.3.605_17_20.peg or 882455.3.745_21.peg or 882455.3.746_21.peg or 882455.3.862_21.peg or 882455.3.882_21.peg

10. prephenate dehydratase (PPNDH), EC 4.2.1.51
   H+ + Prephenate -> CO2 + H2O + keto-phenylpyruvate  (cytosol)
   Genes: 882455.3.3319_13.peg

11. D-Phenylalanine:2-oxoglutarate aminotransferase (PHEAT)
   2-Oxoglutarate + D-Phenylalanine <-> D-Glutamate + keto-phenylpyruvate  (cytosol)
   Genes: WP_003327785.1

12. Phenylalanine Transaminase (PHETA1), EC 2.6.1.1, 2.6.1.42, 2.6.1.5, 2.6.1.57, 2.6.1.58, 2.6.1.9
   2-Oxoglutarate + L-phenylalanine <-> L-glutamate + keto-phenylpyruvate  (cytosol)
   Genes: 882455.3.1066_21.peg or 882455.3.1977_21.peg or 882455.3.2062_21.peg or 882455.3.577_21.peg or 882455.3.605_17_20.peg or 882455.3.605_17_20.peg or 882455.3.745_21.peg or 882455.3.746_21.peg or 882455.3.862_21.peg or 882455.3.882_21.peg

13. 3,4-dihydroxy-L-phenylalanine:oxygen oxidoreductase (deaminating) (DHLPHEOR)
   2 L-dopa <-> 2 3-(4-hydroxyphenyl)pyruvate + 2 Ammonium  (cytosol)
   Genes: WP_003327203.1

14. L-Phenylalanine ammonia-lyase (PhAL)
   L-phenylalanine <-> trans-Cinnamate + Ammonium  (cytosol)
   Genes: BAC51E_RS10630 or WP_003326245.1